Tryptophan metabolism in Prevotella histicola JCM 15637 DNF00424
Subsystem of AGORA2 Prevotella histicola JCM 15637 DNF00424, a genome-scale metabolic model of Prevotella histicola JCM 15637 DNF00424, version 2.01. It holds 3 reactions and 2 genes.
Reactions are grouped by the subsystem they have in other AGORA2 strains.

1. anthranilate synthase (ANS), EC 4.1.3.27
   chorismate + L-glutamine -> anthranilate + L-glutamate + H+ + Pyruvate  (cytoplasm)
   Genes: JCM15637_RS05450 and unknown gene

2. anthranilate synthase 2 (ANS2), EC 4.1.3.27
   chorismate + Ammonium -> anthranilate + H2O + H+ + Pyruvate  (cytoplasm)
   Genes: JCM15637_RS05450 and unknown gene

3. phosphoribosylanthranilate isomerase (PRAI), EC 5.3.1.24
   N-(5-Phospho-D-ribosyl)anthranilate <-> 1-(2-Carboxyphenylamino)-1-deoxy-D-ribulose 5-phosphate  (cytoplasm)
   Genes: JCM15637_RS05445

Genes: JCM15637_RS05450, JCM15637_RS05445